Reactions with no subsystem in Pan troglodytes (part 6 of 9)
Subsystem of Bekaert2010_chimpanzee_inferred_metabolic_network (BioModels MODEL1008120000), a genome-scale metabolic model of Pan troglodytes. It holds 682 reactions.

reaction | equation | compartment | EC | gene rule | PMID
ISO_549 | keratan sulfate I biosynthesis, precursor 25_C199H319N14O163S7X + keratan sulfate II biosynthesis, precursor 8_C83H134N7O61SX + keratan sulfate I biosynthesis, precursor 31_C227H363N16O189S9X + keratan sulfate I biosynthesis, precursor 28_C213H341N15O176S8X + keratan sulfate I biosynthesis, precursor 7_C115H187N8O85SX + keratan sulfate I biosynthesis, precursor 10_C129H209N9O98S2X + 15 3'-Phosphoadenylyl sulfate_C10H11N5O13P2S + keratan sulfate II biosynthesis, precursor 5_C61H99N5O43X + keratan sulfate II biosynthesis, precursor 8_C75H121N6O56SX + keratan sulfate I biosynthesis, precursor 22_C185H297N13O150S6X + keratan sulfate I biosynthesis, precursor 13_C143H231N10O111S3X + keratan sulfate I biosynthesis, precursor 4_C101H165N7O72X + keratan sulfate II biosynthesis, precursor 5_C69H112N6O48X + keratan sulfate I biosynthesis, precursor 34_C241H385N17O202S10X + keratan sulfate I biosynthesis, precursor 16_C157H253N11O124S4X + keratan sulfate I biosynthesis, precursor 19_C171H275N12O137S5X -> keratan sulfate II biosynthesis, precursor 9_C83H133N7O64S2X + keratan sulfate I biosynthesis, precursor 5_C101H164N7O75SX + keratan sulfate I biosynthesis, precursor 17_C157H252N11O127S5X + 15 H+_H + keratan sulfate I biosynthesis, precursor 14_C143H230N10O114S4X + keratan sulfate I biosynthesis, precursor 11_C129H208N9O101S3X + keratan sulfate I biosynthesis, precursor 29_C213H340N15O179S9X + keratan sulfate II biosynthesis, precursor 6_C61H98N5O46SX + keratan sulfate I biosynthesis, precursor 26_C199H318N14O166S8X + keratan sulfate I biosynthesis, precursor 32_C227H362N16O192S10X + 15 Adenosine 3',5'-bisphosphate_C10H11N5O10P2 + keratan sulfate I biosynthesis, precursor 20_C171H274N12O140S6X + keratan sulfate I biosynthesis, precursor 23_C185H296N13O153S7X + keratan sulfate I biosynthesis, precursor 35_C241H384N17O205S11X + keratan sulfate I biosynthesis, precursor 8_C115H186N8O88S2X + keratan sulfate II biosynthesis, precursor 9_C75H120N6O59S2X + keratan sulfate II biosynthesis, precursor 6_C69H111N6O51SX | GolgiApparatus | - | - | -
ISO_115 | keratan sulfate II biosynthesis, precursor 3_C55H89N5O38X + Core 4_C24H40N3O15X + keratan sulfate II biosynthesis, precursor 9_C83H133N7O64S2X + keratan sulfate I biosynthesis, precursor 5_C101H164N7O75SX + keratan sulfate I biosynthesis, precursor 17_C157H252N11O127S5X + keratan sulfate I biosynthesis, precursor 14_C143H230N10O114S4X + keratan sulfate I biosynthesis, precursor 11_C129H208N9O101S3X + N4-{N-Acetyl-beta-D-glucosaminyl-(1,2)-alpha-D-mannosyl-(1,3)-[N-acetyl-beta-D-glucosaminyl-(1,2)-alpha-D-mannosyl-(1,6)]-beta-D-mannosyl-(1,4)-N-acetyl-beta-D-glucosaminyl-(1,4)-[alpha-L-fucosyl-(1,6)]-N-acetyl-beta-D-glucosaminyl}asparagine_C56H93N4O39X + keratan sulfate I biosynthesis, precursor 29_C213H340N15O179S9X + D-Glucose_C6H12O6 + keratan sulfate II biosynthesis, precursor 6_C61H98N5O46SX + keratan sulfate I biosynthesis, precursor 26_C199H318N14O166S8X + keratan sulfate I biosynthesis, precursor 2_C87H142N6O62X + keratan sulfate I biosynthesis, precursor 32_C227H362N16O192S10X + keratan sulfate II biosynthesis, precursor 3_C47H76N4O33X + keratan sulfate II biosynthesis, precursor 1_C33H53N3O23X + keratan sulfate I biosynthesis, precursor 20_C171H274N12O140S6X + keratan sulfate I biosynthesis, precursor 35_C241H384N17O205S11X + keratan sulfate I biosynthesis, precursor 23_C185H296N13O153S7X + keratan sulfate I biosynthesis, precursor 8_C115H186N8O88S2X + 24 UDPgalactose_C15H22N2O17P2 + keratan sulfate II biosynthesis, precursor 9_C75H120N6O59S2X + keratan sulfate II biosynthesis, precursor 6_C69H111N6O51SX -> keratan sulfate I biosynthesis, precursor 30_C219H350N15O184S9X + keratan sulfate II biosynthesis, precursor 10_C89H143N7O69S2X + keratan sulfate I biosynthesis, precursor 27_C205H328N14O171S8X + keratan sulfate I biosynthesis, precursor 3_C93H152N6O67X + keratan sulfate II biosynthesis, precursor 7_C75H121N6O56SX + keratan sulfate I biosynthesis, precursor 24_C191H306N13O158S7X + keratan sulfate I biosynthesis, precursor 12_C135H218N9O106S3X + Lactose_C12H22O11 + keratan sulfate II biosynthesis, precursor 1_C36H60N3O25X + 24 UDP_C9H11N2O12P2 + {[galactosyl-(1,4)-N-Acetyl-glucosaminyl-(1,2)-mannosyl-(1,3)-],[N-acetyl-glucosaminyl-(1,2)-mannosyl-(1,6)-]mannosyl-(1,4)-N-acetyl-glucosaminyl-(1,4)-[fucosyl-(1,6)]-N-acetyl-glucosaminyl}asparagine_C68H113N4O49X + 24 H+_H + keratan sulfate I biosynthesis, precursor 33_C233H372N16O197S10X + keratan sulfate I biosynthesis, precursor 18_C163H262N11O132S5X + keratan sulfate I biosynthesis, precursor 9_C121H196N8O93S2X + keratan sulfate II biosynthesis, precursor 7_C67H108N5O51SX + keratan sulfate I biosynthesis, precursor 15_C149H240N10O119S4X + keratan sulfate I biosynthesis, precursor 36_C247H394N17O210S11X + keratan sulfate II biosynthesis, precursor 2_C39H63N3O28X + keratan sulfate II biosynthesis, precursor 4_C61H99N5O43X + keratan sulfate II biosynthesis, precursor 4_C53H86N4O38X + keratan sulfate II biosynthesis, precursor 10_C81H130N6O64S2X + keratan sulfate I biosynthesis, precursor 6_C107H174N7O80SX + keratan sulfate I biosynthesis, precursor 21_C177H284N12O145S6X | GolgiApparatus | 2.4.1.38, 2.4.1.22 | - | -
ISO_683 | keratan sulfate I biosynthesis, precursor 30_C219H350N15O184S9X + keratan sulfate I biosynthesis, precursor 27_C205H328N14O171S8X + keratan sulfate I biosynthesis, precursor 3_C93H152N6O67X + keratan sulfate II biosynthesis, precursor 7_C75H121N6O56SX + keratan sulfate I biosynthesis, precursor 24_C191H306N13O158S7X + keratan sulfate I biosynthesis, precursor 12_C135H218N9O106S3X + keratan sulfate I biosynthesis, precursor 1_C79H129N5O57X + 18 UDP-N-acetyl-D-glucosamine_C17H25N3O17P2 + keratan sulfate I biosynthesis, precursor 33_C233H372N16O197S10X + keratan sulfate I biosynthesis, precursor 9_C121H196N8O93S2X + keratan sulfate I biosynthesis, precursor 18_C163H262N11O132S5X + keratan sulfate II biosynthesis, precursor 7_C67H108N5O51SX + keratan sulfate I biosynthesis, precursor 15_C149H240N10O119S4X + keratan sulfate II biosynthesis, precursor 2_C39H63N3O28X + keratan sulfate II boisynthesis, precursor 2_C47H76N4O33X + keratan sulfate II biosynthesis, precursor 4_C61H99N5O43X + keratan sulfate II biosynthesis, precursor 4_C53H86N4O38X + keratan sulfate I biosynthesis, precursor 6_C107H174N7O80SX + keratan sulfate I biosynthesis, precursor 21_C177H284N12O145S6X -> keratan sulfate II biosynthesis, precursor 3_C55H89N5O38X + keratan sulfate I biosynthesis, precursor 25_C199H319N14O163S7X + keratan sulfate II biosynthesis, precursor 8_C83H134N7O61SX + keratan sulfate I biosynthesis, precursor 31_C227H363N16O189S9X + keratan sulfate I biosynthesis, precursor 28_C213H341N15O176S8X + 18 UDP_C9H11N2O12P2 + keratan sulfate I biosynthesis, precursor 7_C115H187N8O85SX + 18 H+_H + keratan sulfate I biosynthesis, precursor 10_C129H209N9O98S2X + keratan sulfate II biosynthesis, precursor 5_C61H99N5O43X + keratan sulfate II biosynthesis, precursor 8_C75H121N6O56SX + keratan sulfate I biosynthesis, precursor 22_C185H297N13O150S6X + keratan sulfate I biosynthesis, precursor 2_C87H142N6O62X + keratan sulfate II biosynthesis, precursor 3_C47H76N4O33X + keratan sulfate I biosynthesis, precursor 13_C143H231N10O111S3X + keratan sulfate I biosynthesis, precursor 4_C101H165N7O72X + keratan sulfate II biosynthesis, precursor 5_C69H112N6O48X + keratan sulfate I biosynthesis, precursor 34_C241H385N17O202S10X + keratan sulfate I biosynthesis, precursor 16_C157H253N11O124S4X + keratan sulfate I biosynthesis, precursor 19_C171H275N12O137S5X | GolgiApparatus | 2.4.1.149 | - | -
ISO_696 | keratan sulfate II biosynthesis, precursor 3_C55H89N5O38X + Core 4_C24H40N3O15X + keratan sulfate II biosynthesis, precursor 9_C83H133N7O64S2X + keratan sulfate I biosynthesis, precursor 5_C101H164N7O75SX + keratan sulfate I biosynthesis, precursor 17_C157H252N11O127S5X + keratan sulfate I biosynthesis, precursor 14_C143H230N10O114S4X + keratan sulfate I biosynthesis, precursor 11_C129H208N9O101S3X + N4-{N-Acetyl-beta-D-glucosaminyl-(1,2)-alpha-D-mannosyl-(1,3)-[N-acetyl-beta-D-glucosaminyl-(1,2)-alpha-D-mannosyl-(1,6)]-beta-D-mannosyl-(1,4)-N-acetyl-beta-D-glucosaminyl-(1,4)-[alpha-L-fucosyl-(1,6)]-N-acetyl-beta-D-glucosaminyl}asparagine_C56H93N4O39X + keratan sulfate I biosynthesis, precursor 29_C213H340N15O179S9X + keratan sulfate II biosynthesis, precursor 6_C61H98N5O46SX + keratan sulfate I biosynthesis, precursor 26_C199H318N14O166S8X + keratan sulfate I biosynthesis, precursor 2_C87H142N6O62X + keratan sulfate I biosynthesis, precursor 32_C227H362N16O192S10X + keratan sulfate II biosynthesis, precursor 3_C47H76N4O33X + keratan sulfate II biosynthesis, precursor 1_C33H53N3O23X + keratan sulfate I biosynthesis, precursor 20_C171H274N12O140S6X + keratan sulfate I biosynthesis, precursor 35_C241H384N17O205S11X + keratan sulfate I biosynthesis, precursor 23_C185H296N13O153S7X + keratan sulfate I biosynthesis, precursor 8_C115H186N8O88S2X + 23 UDPgalactose_C15H22N2O17P2 + keratan sulfate II biosynthesis, precursor 9_C75H120N6O59S2X + keratan sulfate II biosynthesis, precursor 6_C69H111N6O51SX -> keratan sulfate I biosynthesis, precursor 30_C219H350N15O184S9X + keratan sulfate II biosynthesis, precursor 10_C89H143N7O69S2X + keratan sulfate I biosynthesis, precursor 27_C205H328N14O171S8X + keratan sulfate I biosynthesis, precursor 3_C93H152N6O67X + keratan sulfate II biosynthesis, precursor 7_C75H121N6O56SX + keratan sulfate I biosynthesis, precursor 24_C191H306N13O158S7X + keratan sulfate I biosynthesis, precursor 12_C135H218N9O106S3X + keratan sulfate II biosynthesis, precursor 1_C36H60N3O25X + 23 UDP_C9H11N2O12P2 + {[galactosyl-(1,4)-N-Acetyl-glucosaminyl-(1,2)-mannosyl-(1,3)-],[N-acetyl-glucosaminyl-(1,2)-mannosyl-(1,6)-]mannosyl-(1,4)-N-acetyl-glucosaminyl-(1,4)-[fucosyl-(1,6)]-N-acetyl-glucosaminyl}asparagine_C68H113N4O49X + 23 H+_H + keratan sulfate I biosynthesis, precursor 33_C233H372N16O197S10X + keratan sulfate I biosynthesis, precursor 18_C163H262N11O132S5X + keratan sulfate I biosynthesis, precursor 9_C121H196N8O93S2X + keratan sulfate II biosynthesis, precursor 7_C67H108N5O51SX + keratan sulfate I biosynthesis, precursor 15_C149H240N10O119S4X + keratan sulfate I biosynthesis, precursor 36_C247H394N17O210S11X + keratan sulfate II biosynthesis, precursor 2_C39H63N3O28X + keratan sulfate II biosynthesis, precursor 4_C61H99N5O43X + keratan sulfate II biosynthesis, precursor 4_C53H86N4O38X + keratan sulfate II biosynthesis, precursor 10_C81H130N6O64S2X + keratan sulfate I biosynthesis, precursor 6_C107H174N7O80SX + keratan sulfate I biosynthesis, precursor 21_C177H284N12O145S6X | GolgiApparatus | 2.4.1.38 | - | -
ISO_833 | keratan sulfate II biosynthesis, precursor 10_C89H143N7O69S2X + keratan sulfate I biosynthesis, precursor 36_C247H394N17O210S11X + 3 3'-Phosphoadenylyl sulfate_C10H11N5O13P2S + keratan sulfate II biosynthesis, precursor 10_C81H130N6O64S2X -> keratan sulfate I_C247H393N17O213S12X + 3 Adenosine 3',5'-bisphosphate_C10H11N5O10P2 + keratan sulfate II (core 2-linked)_C81H129N6O67S3X + keratan sulfate II (core 4-linked)_C89H142N7O72S3X + 3 H+_H | GolgiApparatus | - | - | -
ISO_447 | keratan sulfate II biosynthesis, precursor 10_C89H143N7O69S2X + chondroitin sulfate D (GlcNAc6S-GlcA2S), precursor 4_C45H66N2O45S3X + chondroitin sulfate C (GalNAc6S-GlcA), precursor 3_C45H67N2O42S2X + 8 3'-Phosphoadenylyl sulfate_C10H11N5O13P2S + chondroitin sulfate precursor (GalNAc-GlcA-(Gal)2-Xyl-L-Ser (protein))_C31H49NO25X + chondroitin sulfate E (GalNAc4,6diS-GlcA), precursor 4_C45H65N2O48S4X + keratan sulfate I biosynthesis, precursor 36_C247H394N17O210S11X + keratan sulfate II biosynthesis, precursor 10_C81H130N6O64S2X -> keratan sulfate I_C247H393N17O213S12X + chondroitin sulfate C (GalNAc6S-GlcA) and D (GlcNAc6S-GlcA2S), precursor 1_C31H47NO31S2X + chondroitin sulfate C (GalNAc6S-GlcA) proteoglycan_C45H66N2O45S3X + 8 H+_H + chondroitin sulfate D (GlcNAc6S-GlcA2S), precursor 5_C45H65N2O48S4X + 8 Adenosine 3',5'-bisphosphate_C10H11N5O10P2 + keratan sulfate II (core 2-linked)_C81H129N6O67S3X + keratan sulfate II (core 4-linked)_C89H142N7O72S3X + chondroitin sulfate E (GalNAc4,6diS-GlcA), precursor 5b_C45H64N2O51S5X | GolgiApparatus | 2.8.2.17 | - | -
ISO_454 | chondroitin sulfate A (GalNAc4S-GlcA), B (IdoA2S-GalNAc4S), and E (GalNAc4,6diS-GlcA), precursor 1_C31H47NO31S2X + chondroitin sulfate D (GlcNAc6S-GlcA2S) precursor 2_C31H46NO34S3X + chondroitin sulfate D (GlcNAc6S-GlcA2S), precursor 3_C37H53NO40S3X + 4 UDP-N-acetyl-D-glucosamine_C17H25N3O17P2 + chondroitin sulfate E (GalNAc4,6diS-GlcA), precursor 3_C37H52NO43S4X + 4 UDP-D-glucuronate_C15H19N2O18P2 + chondroitin sulfate C (GalNAc6S-GlcA) and D (GlcNAc6S-GlcA2S), precursor 1_C31H47NO31S2X + chondroitin sulfate A (GalNAc4S-GlcA) and B (IdoA2S-GalNAc4S), precursor 2_C37H54NO37S2X + chondroitin sulfate C (GalNAc6S-GlcA), precursor 2_C37H54NO37S2X + chondroitin sulfate E (GalNAc4,6diS-GlcA), precursor 2_C31H45NO37S4X -> chondroitin sulfate A (GalNAc4S-GlcA) and B (IdoA2S-GalNAc4S), precursor 3_C45H67N2O42S2X + 8 UDP_C9H11N2O12P2 + 8 H+_H + chondroitin sulfate E (GalNAc4,6diS-GlcA), precursor 4_C45H65N2O48S4X + chondroitin sulfate D (GlcNAc6S-GlcA2S), precursor 3_C37H53NO40S3X + chondroitin sulfate E (GalNAc4,6diS-GlcA), precursor 3_C37H52NO43S4X + chondroitin sulfate D (GlcNAc6S-GlcA2S), precursor 4_C45H66N2O45S3X + chondroitin sulfate C (GalNAc6S-GlcA), precursor 3_C45H67N2O42S2X + chondroitin sulfate A (GalNAc4S-GlcA) and B (IdoA2S-GalNAc4S), precursor 2_C37H54NO37S2X + chondroitin sulfate C (GalNAc6S-GlcA), precursor 2_C37H54NO37S2X | GolgiApparatus | 2.4.1.175 | - | -
ISO_635 | chondroitin sulfate D (GlcNAc6S-GlcA2S), precursor 3_C37H53NO40S3X + chondroitin sulfate C (GalNAc6S-GlcA), precursor 2_C37H54NO37S2X + 4 UDP-N-acetyl-D-glucosamine_C17H25N3O17P2 + chondroitin sulfate E (GalNAc4,6diS-GlcA), precursor 3_C37H52NO43S4X + UDP-N-acetyl-D-galactosamine_C17H25N3O17P2 + chondroitin sulfate/heparan sulfate linkage region (GlcA-(Gal)2-Xyl-L-Ser (protein))_C23H36O20X + chondroitin sulfate A (GalNAc4S-GlcA) and B (IdoA2S-GalNAc4S), precursor 2_C37H54NO37S2X -> chondroitin sulfate D (GlcNAc6S-GlcA2S), precursor 4_C45H66N2O45S3X + 5 UDP_C9H11N2O12P2 + 5 H+_H + chondroitin sulfate C (GalNAc6S-GlcA), precursor 3_C45H67N2O42S2X + chondroitin sulfate A (GalNAc4S-GlcA) and B (IdoA2S-GalNAc4S), precursor 3_C45H67N2O42S2X + chondroitin sulfate E (GalNAc4,6diS-GlcA), precursor 4_C45H65N2O48S4X + chondroitin sulfate precursor (GalNAc-GlcA-(Gal)2-Xyl-L-Ser (protein))_C31H49NO25X | GolgiApparatus | 2.4.1.174, 2.4.1.175 | - | -
ISO_554 | chondroitin sulfate B (IdoA2S-GalNAc4S), precursor 4_C45H67N2O42S2X + 5 3'-Phosphoadenylyl sulfate_C10H11N5O13P2S + chondroitin sulfate A (GalNAc4S-GlcA) and B (IdoA2S-GalNAc4S), precursor 3_C45H67N2O42S2X + chondroitin sulfate E (GalNAc4,6diS-GlcA), precursor 4_C45H65N2O48S4X + chondroitin sulfate precursor (GalNAc-GlcA-(Gal)2-Xyl-L-Ser (protein))_C31H49NO25X -> chondroitin sulfate A (GalNAc4S-GlcA) proteoglycan_C45H66N2O45S3X + 5 H+_H + chondroitin sulfate A (GalNAc4S-GlcA), B (IdoA2S-GalNAc4S), and E (GalNAc4,6diS-GlcA), precursor 1_C31H47NO31S2X + chondroitin sulfate E (GalNAc4,6diS-GlcA), precursor 5a_C45H64N2O51S5X + 5 Adenosine 3',5'-bisphosphate_C10H11N5O10P2 + chondroitin sulfate B (IdoA2S-GalNAc4s), precursor 5_C45H66N2O45S3X | GolgiApparatus | 2.8.2.5 | - | -
ISO_54 | chondroitin sulfate C (GalNAc6S-GlcA) and D (GlcNAc6S-GlcA2S), precursor 1_C31H47NO31S2X + chondroitin sulfate A (GalNAc4S-GlcA), B (IdoA2S-GalNAc4S), and E (GalNAc4,6diS-GlcA), precursor 1_C31H47NO31S2X + chondroitin sulfate D (GlcNAc6S-GlcA2S) precursor 2_C31H46NO34S3X + 4 UDP-D-glucuronate_C15H19N2O18P2 + chondroitin sulfate E (GalNAc4,6diS-GlcA), precursor 2_C31H45NO37S4X -> chondroitin sulfate D (GlcNAc6S-GlcA2S), precursor 3_C37H53NO40S3X + chondroitin sulfate C (GalNAc6S-GlcA), precursor 2_C37H54NO37S2X + 4 UDP_C9H11N2O12P2 + 4 H+_H + chondroitin sulfate E (GalNAc4,6diS-GlcA), precursor 3_C37H52NO43S4X + chondroitin sulfate A (GalNAc4S-GlcA) and B (IdoA2S-GalNAc4S), precursor 2_C37H54NO37S2X | GolgiApparatus | - | - | -
ISO_346 | chondroitin sulfate C (GalNAc6S-GlcA) and D (GlcNAc6S-GlcA2S), precursor 1_C31H47NO31S2X + 3 3'-Phosphoadenylyl sulfate_C10H11N5O13P2S + chondroitin sulfate D (GlcNAc6S-GlcA2S), precursor 5_C45H65N2O48S4X + chondroitin sulfate B (IdoA2S-GalNAc4s), precursor 5_C45H66N2O45S3X -> 3 H+_H + chondroitin sulfate D (GlcNAc6S-GlcA2S) precursor 2_C31H46NO34S3X + chondroitin sulfate B / dermatan sulfate (IdoA2S-GalNAc4S) proteoglycan_C45H65N2O48S4X + 3 Adenosine 3',5'-bisphosphate_C10H11N5O10P2 + chondroitin sulfate D (GlcNAc6S-GlcA2S) proteoglycan_C45H64N2O51S5X | GolgiApparatus | - | - | -
ISO_29 | 3 CMP-N-acetylneuraminate_C20H29N4O16P + keratan sulfate II biosynthesis, precursor 1_C36H60N3O25X + Core 2_C22H37N2O15X + T antigen (core 1)_C14H24NO10X -> keratan sulfate II biosynthesis, precursor 1_C33H53N3O23X + sialyl-T antigen_C25H40N2O18X + keratan sulfate II boisynthesis, precursor 2_C47H76N4O33X + 3 H+_H + 3 CMP_C9H12N3O8P | GolgiApparatus | 2.4.99.4 | - | -
ISO_108 | sialyl-T antigen_C25H40N2O18X + 2 CMP-N-acetylneuraminate_C20H29N4O16P + Tn antigen_C8H14NO5X -> disialyl-T antigen_C36H56N3O26X + 2 H+_H + sialyl-Tn antigen_C19H30N2O13X + 2 CMP_C9H12N3O8P | GolgiApparatus | 2.4.99.3 | - | -
ISO_688 | galactosylgloboside (homo sapiens)_C50H89N2O27FULLRCO + ganglioside GM1 (homo sapiens)_C55H95N3O30FULLRCO + 6 CMP-N-acetylneuraminate_C20H29N4O16P + keratan sulfate II biosynthesis, precursor 1_C36H60N3O25X + GA1 (homo sapiens)_C44H79N2O22FULLRCO + GD1b (homo sapiens)_C66H111N4O38FULLRCO + Core 2_C22H37N2O15X -> GD1a (homo sapiens)_C66H111N4O38FULLRCO + 6 H+_H + sialyl galactosylgloboside (homo sapiens)_C61H105N3O35FULLRCO + GM1b (homo sapiens)_C55H95N3O30FULLRCO + keratan sulfate II biosynthesis, precursor 1_C33H53N3O23X + keratan sulfate II boisynthesis, precursor 2_C47H76N4O33X + 6 CMP_C9H12N3O8P + GT1b (homo sapiens)_C77H127N5O46FULLRCO | GolgiApparatus | 2.4.99.4 | - | -
ISO_342 | 2 CMP-N-acetylneuraminate_C20H29N4O16P + sialyl galactosylgloboside (homo sapiens)_C61H105N3O35FULLRCO + ganglioside GM3 (homo sapiens)_C41H72N2O20FULLRCO -> 2 H+_H + disialyl galactosylgloboside (homo sapiens)_C72H121N4O43FULLRCO + 2 CMP_C9H12N3O8P + GD3 (homo sapiens)_C52H88N3O28FULLRCO | GolgiApparatus | 2.4.99.8 | - | -
ISO_234 | GD1a (homo sapiens)_C66H111N4O38FULLRCO + GM1b (homo sapiens)_C55H95N3O30FULLRCO + 6 CMP-N-acetylneuraminate_C20H29N4O16P + Sialyl-3-paragloboside_C55H95N3O30FULLRCO + GQ1c (homo sapiens)_C88H143N6O54FULLRCO + GT1b (homo sapiens)_C77H127N5O46FULLRCO + GD3 (homo sapiens)_C52H88N3O28FULLRCO -> GP1c alpha (homo sapiens)_C99H159N7O62FULLRCO + GT1a (homo sapiens)_C77H127N5O46FULLRCO + 3',8'-LD1 + 6 H+_H + 6 CMP_C9H12N3O8P + GD1c (homo sapiens)_C66H111N4O38FULLRCO + GQ1b (homo sapiens)_C88H143N6O54FULLRCO + GT3 (homo sapiens)_C63H104N4O36FULLRCO | GolgiApparatus | 2.4.99.8 | - | -
ISO_546 | GT3 (homo sapiens)_C63H104N4O36FULLRCO + galactosyl glucosyl ceramide_C30H56NO12FULLRCO + 4 UDP-N-acetyl-D-galactosamine_C17H25N3O17P2 + ganglioside GM3 (homo sapiens)_C41H72N2O20FULLRCO + GD3 (homo sapiens)_C52H88N3O28FULLRCO -> GD2 (homo sapiens)_C60H101N4O33FULLRCO + 4 UDP_C9H11N2O12P2 + 4 H+_H + GA2 (homo sapiens)_C38H69N2O17FULLRCO + GT2 (homo sapiens)_C71H117N5O41FULLRCO + ganglioside GM2 (homo sapiens)_C49H85N3O25FULLRCO | GolgiApparatus | 2.4.1.92 | - | -
ISO_111 | 8 CMP-N-acetylneuraminate_C20H29N4O16P + GD1a (homo sapiens)_C66H111N4O38FULLRCO + GT1aalpha (homo sapiens)_C77H127N5O46FULLRCO + GA2 (homo sapiens)_C38H69N2O17FULLRCO + 2 sialyl galactosylgloboside (homo sapiens)_C61H105N3O35FULLRCO + GM1alpha (homo sapiens)_C55H95N3O30FULLRCO + GT1c (homo sapiens)_C77H127N5O46FULLRCO + GQ1c (homo sapiens)_C88H143N6O54FULLRCO -> GP1c (homo sapiens)_C99H159N7O62FULLRCO + 8 H+_H + GQ1balpha (homo sapiens)_C88H143N6O54FULLRCO + sialyl (2,3) sialyl (2,6) galactosylgloboside (homo sapiens)_C72H121N4O43FULLRCO + GT1aalpha (homo sapiens)_C77H127N5O46FULLRCO + sialyl (1,3) sialyl (2,6) galactosylgloboside (homo sapiens)_C72H121N4O43FULLRCO + GQ1c (homo sapiens)_C88H143N6O54FULLRCO + 8 CMP_C9H12N3O8P + GM2alpha (homo sapiens)_C49H85N3O25FULLRCO + GD1beta (homo sapiens)_C66H111N4O38FULLRCO | GolgiApparatus | - | - | -
ISO_713 | GD1a (homo sapiens)_C66H111N4O38FULLRCO + 3 CMP-N-acetylneuraminate_C20H29N4O16P + GM1b (homo sapiens)_C55H95N3O30FULLRCO + GT1b (homo sapiens)_C77H127N5O46FULLRCO -> 3 H+_H + GQ1balpha (homo sapiens)_C88H143N6O54FULLRCO + GD1a (homo sapiens)_C66H111N4O38FULLRCO + GT1aalpha (homo sapiens)_C77H127N5O46FULLRCO + 3 CMP_C9H12N3O8P | GolgiApparatus | - | - | -
ISO_405: Alpha-N-acetylgalactosaminide alpha-2,6-sialyltransferase 3 | CMP-N-acetylneuraminate_C20H29N4O16P + GM1b (homo sapiens)_C55H95N3O30FULLRCO -> H+_H + GD1a (homo sapiens)_C66H111N4O38FULLRCO + CMP_C9H12N3O8P | GolgiApparatus | - | - | -
ISO_321 | 2 CMP-N-acetylneuraminate_C20H29N4O16P + keratan sulfate II biosynthesis, precursor 1_C36H60N3O25X + Core 2_C22H37N2O15X -> 2 H+_H + keratan sulfate II biosynthesis, precursor 1_C33H53N3O23X + keratan sulfate II boisynthesis, precursor 2_C47H76N4O33X + 2 CMP_C9H12N3O8P | GolgiApparatus | 2.4.99.4 | - | -
ISO_124: beta-galactoside alpha-2,6-sialyltransferase | 2 CMP-N-acetylneuraminate_C20H29N4O16P + {[galactosyl-(1,4)-N-Acetyl-glucosaminyl-(1,2)-mannosyl-(1,3)-],[N-acetyl-glucosaminyl-(1,2)-mannosyl-(1,6)-]mannosyl-(1,4)-N-acetyl-glucosaminyl-(1,4)-[fucosyl-(1,6)]-N-acetyl-glucosaminyl}asparagine_C68H113N4O49X -> 2 H+_H + 2 CMP_C9H12N3O8P + PA6_C90H145N6O65X | GolgiApparatus | 2.4.99.1 | - | -
ISO_474 | 2 CMP-N-acetylneuraminate_C20H29N4O16P + {[galactosyl-(1,4)-N-Acetyl-glucosaminyl-(1,2)-mannosyl-(1,3)-],[N-acetyl-glucosaminyl-(1,2)-mannosyl-(1,6)-]mannosyl-(1,4)-N-acetyl-glucosaminyl-(1,4)-[fucosyl-(1,6)]-N-acetyl-glucosaminyl}asparagine_C68H113N4O49X + Lc4Cer_C44H79N2O22FULLRCO -> keratan sulfate I biosynthesis, precursor 1_C79H129N5O57X + 2 H+_H + (Gal)3 (Glc)1 (GlcNAc)1 (Cer)1_C55H95N3O30FULLRCO + 2 CMP_C9H12N3O8P | GolgiApparatus | 2.4.99.6 | - | -
ISO_801 | Type IH glycolipid_C50H89N2O26FULLRCO + Lc4Cer_C44H79N2O22FULLRCO + Type IB glycolipid_C56H99N2O31FULLRCO + (Gal)3 (Glc)1 (GlcNAc)1 (Cer)1_C55H95N3O30FULLRCO + 5 GDP-L-fucose_C16H23N5O15P2 + Type IA glycolipid_C58H102N3O31FULLRCO -> 5 H+_H + (Gal)2 (GalNAc)1 (Glc)1 (GlcNAc)1 (LFuc)2 (Cer)1_C64H112N3O35FULLRCO + IV3-a-Neu5Ac,III4-a-Fuc-Lc4Cer_C61H105N3O34FULLRCO + Lea glycolipid_C50H89N2O26FULLRCO + 5 GDP_C10H12N5O11P2 + (Gal)3 (Glc)1 (GlcNAc)1 (LFuc)2 (Cer)1_C62H109N2O35FULLRCO + Leb glycolipid_C56H99N2O30FULLRCO | GolgiApparatus | 2.4.1.65 | - | -
ISO_274 | Lactoneotetraosylceramide_C44H79N2O22FULLRCO + 2 CMP-N-acetylneuraminate_C20H29N4O16P + i-antigen_C58H102N3O32FULLRCO -> Sialyl-3-paragloboside_C55H95N3O30FULLRCO + 2 H+_H + VI3NeuAc-nLc6Cer_C69H118N4O40FULLRCO + 2 CMP_C9H12N3O8P | GolgiApparatus | - | - | -
ISO_344: N-acetyllactosaminide beta-1,6-N-acetylglucosaminyl-transferase | UDP-N-acetyl-D-glucosamine_C17H25N3O17P2 + i-antigen_C58H102N3O32FULLRCO -> (Gal)3 (Glc)1 (GlcNAc)3 (Cer)1_C66H115N4O37FULLRCO + UDP_C9H11N2O12P2 + H+_H | GolgiApparatus | 2.4.1.150 | - | -
ISO_384: Lactosylceramide alpha-2,3-sialyltransferase, Golgi apparatus | CMP-N-acetylneuraminate_C20H29N4O16P + galactosyl glucosyl ceramide_C30H56NO12FULLRCO -> H+_H + CMP_C9H12N3O8P + ganglioside GM3 (homo sapiens)_C41H72N2O20FULLRCO | GolgiApparatus | 2.4.99.9 | - | -
ISO_840: UDP-GlcNAc:betaGal beta-1,3-N-acetylglucosaminyltransferase 5 | UDP-N-acetyl-D-glucosamine_C17H25N3O17P2 + galactosyl glucosyl ceramide_C30H56NO12FULLRCO -> (Gal)1 (Glc)1 (GlcNAc)1 (Cer)1_C38H69N2O17FULLRCO + UDP_C9H11N2O12P2 + H+_H | GolgiApparatus | - | - | -
ISO_109: GlcNAc N-deacetylase / N-sulfotransferase | heparan sulfate, precursor 9_C87H129N5O69X + 4 H2O_H2O + 4 3'-Phosphoadenylyl sulfate_C10H11N5O13P2S -> 4 Acetate_C2H3O2 + 4 H+_H + 4 Adenosine 3',5'-bisphosphate_C10H11N5O10P2 + heparan sulfate, precursor 10_C79H121N5O77S4X | GolgiApparatus | - | - | -
ISO_582: heparosan-N-sulfate-glucuronate 5-epimerase | heparan sulfate, precursor 10_C79H121N5O77S4X -> heparan sulfate, precursor 11_C79H121N5O77S4X | GolgiApparatus | 5.1.3.17 | - | -
ISO_671: uronyl 2-sulfotransferase, Golgi | heparan sulfate, precursor 11_C79H121N5O77S4X + 2 3'-Phosphoadenylyl sulfate_C10H11N5O13P2S -> 2 H+_H + 2 Adenosine 3',5'-bisphosphate_C10H11N5O10P2 + heparan sulfate, precursor 12_C79H119N5O83S6X | GolgiApparatus | - | - | -
ISO_556: heparan sulfate 6-sulfotransferase, Golgi apparatus | 3 3'-Phosphoadenylyl sulfate_C10H11N5O13P2S + heparan sulfate, precursor 12_C79H119N5O83S6X -> 3 H+_H + 3 Adenosine 3',5'-bisphosphate_C10H11N5O10P2 + heparan sulfate, precursor 13_C79H116N5O92S9X | GolgiApparatus | - | - | -
ISO_835 | 2 3'-Phosphoadenylyl sulfate_C10H11N5O13P2S + heparan sulfate, precursor 14_C79H115N5O95S10X + heparan sulfate, precursor 13_C79H116N5O92S9X -> 2 H+_H + heparan sulfate, precursor 15_C79H114N5O98S11X + heparan sulfate, precursor 14_C79H115N5O95S10X + 2 Adenosine 3',5'-bisphosphate_C10H11N5O10P2 | GolgiApparatus | 2.8.2.23 | - | -
ISO_869 | heparan sulfate, precursor 15_C79H114N5O98S11X + 3 3'-Phosphoadenylyl sulfate_C10H11N5O13P2S + heparan sulfate, precursor 14_C79H115N5O95S10X + heparan sulfate, precursor 13_C79H116N5O92S9X -> 3 H+_H + heparan sulfate, precursor 15_C79H114N5O98S11X + heparan sulfate proteoglycan_C79H113N5O101S12X + heparan sulfate, precursor 14_C79H115N5O95S10X + 3 Adenosine 3',5'-bisphosphate_C10H11N5O10P2 | GolgiApparatus | 2.8.2.23 | - | -
ISO_442: heparin-glucosamine 3-O-sulfotransferase | 3'-Phosphoadenylyl sulfate_C10H11N5O13P2S + heparan sulfate, precursor 14_C79H115N5O95S10X -> H+_H + heparan sulfate, precursor 15_C79H114N5O98S11X + Adenosine 3',5'-bisphosphate_C10H11N5O10P2 | GolgiApparatus | 2.8.2.23 | - | -
ISO_672: heparin-glucosamine 3-O-sulfotransferase | heparan sulfate, precursor 15_C79H114N5O98S11X + 3'-Phosphoadenylyl sulfate_C10H11N5O13P2S -> H+_H + heparan sulfate proteoglycan_C79H113N5O101S12X + Adenosine 3',5'-bisphosphate_C10H11N5O10P2 | GolgiApparatus | 2.8.2.23 | - | -
ISO_901: heparin-glucosamine 3-O-sulfotransferase | 3'-Phosphoadenylyl sulfate_C10H11N5O13P2S + heparan sulfate, precursor 13_C79H116N5O92S9X -> H+_H + heparan sulfate, precursor 14_C79H115N5O95S10X + Adenosine 3',5'-bisphosphate_C10H11N5O10P2 | GolgiApparatus | 2.8.2.23 | - | -
ISO_414 | 2 (alpha-D-mannosyl)7-beta-D-mannosyl-diacetylchitobiosyl-L-asparagine, isoform B (protein)_C64H107N2O50X + (alpha-D-mannosyl)5-beta-D-mannosyl-diacetylchitobiosyl-L-asparagine (protein)_C52H87N2O40X + (alpha-D-mannosyl)5-beta-D-mannosyl-diacetylchitobiosyl-L-asparagine (protein)_C52H87N2O40X + (alpha-D-mannosyl)7-beta-D-mannosyl-diacetylchitobiosyl-L-asparagine, isoform C (protein)_C64H107N2O50X + 15 H2O_H2O + (alpha-D-mannosyl)6-beta-D-mannosyl-diacetylchitobiosyl-L-asparagine (protein)_C58H97N2O45X + (alpha-D-mannosyl)6-beta-D-mannosyl-diacetylchitobiosyl-L-asparagine (protein)_C58H97N2O45X + 2 (alpha-D-mannosyl)7-beta-D-mannosyl-diacetylchitobiosyl-L-asparagine, isoform A (protein)_C64H107N2O50X + 2 (alpha-D-mannosyl)6-beta-D-mannosyl-diacetylchitobiosyl-L-asparagine (protein)_C58H97N2O45X + 2 (alpha-D-mannosyl)8-beta-D-mannosyl-diacetylchitobiosyl-L-asparagine (protein)_C70H117N2O55X + (alpha-D-mannosyl)5-beta-D-mannosyl-diacetylchitobiosyl-L-asparagine (protein)_C52H87N2O40X + (alpha-D-mannosyl)6-beta-D-mannosyl-diacetylchitobiosyl-L-asparagine (protein)_C58H97N2O45X -> 3 (alpha-D-mannosyl)4-beta-D-mannosyl-diacetylchitobiosyl-L-asparagine (protein)_C46H77N2O35X + (alpha-D-mannosyl)5-beta-D-mannosyl-diacetylchitobiosyl-L-asparagine (protein)_C52H87N2O40X + 2 (alpha-D-mannosyl)5-beta-D-mannosyl-diacetylchitobiosyl-L-asparagine (protein)_C52H87N2O40X + (alpha-D-mannosyl)7-beta-D-mannosyl-diacetylchitobiosyl-L-asparagine, isoform C (protein)_C64H107N2O50X + (alpha-D-mannosyl)6-beta-D-mannosyl-diacetylchitobiosyl-L-asparagine (protein)_C58H97N2O45X + 2 (alpha-D-mannosyl)6-beta-D-mannosyl-diacetylchitobiosyl-L-asparagine (protein)_C58H97N2O45X + (alpha-D-mannosyl)7-beta-D-mannosyl-diacetylchitobiosyl-L-asparagine, isoform A (protein)_C64H107N2O50X + (alpha-D-mannosyl)6-beta-D-mannosyl-diacetylchitobiosyl-L-asparagine (protein)_C58H97N2O45X + 15 D-Mannose_C6H12O6 + 2 (alpha-D-mannosyl)5-beta-D-mannosyl-diacetylchitobiosyl-L-asparagine (protein)_C52H87N2O40X + (alpha-D-mannosyl)6-beta-D-mannosyl-diacetylchitobiosyl-L-asparagine (protein)_C58H97N2O45X | GolgiApparatus | 3.2.1.113 | - | -